metaCycRxns (SysBioChalmers/RAVEN): dTDP-alpha-D-mycaminose biosynthesis
Organism: an organism or community that the file does not name
5 reactions.

reaction | equation | compartment | EC | gene rule | PMID
dTTP:alpha-D-glucose-1-phosphate thymidylyltransferase | Glucose-1-phosphate + H+ + TTP → dTDPglucose + PPi | several | 2.7.7.24 | - | -
dTDPglucose 4,6-hydro-lyase | dTDPglucose → dTDP-4-oxo-6-deoxy-D-glucose + H2O | several | 4.2.1.46 | - | -
rxn03806 | dTDP-4-oxo-6-deoxy-D-glucose → dTDP-3-oxo-6-deoxy-alpha-D-glucose | several | 5.3.2.4 | - | -
TDP-3-dehydro-6-deoxy-D-glucose 3-aminotransferase | 2-Oxoglutarate + dTDP-3-amino-3,6-dideoxy-alpha-D-glucopyranose ⇌ dTDP-3-oxo-6-deoxy-alpha-D-glucose + L-Glutamate | several | 2.6.1.89 | - | -
S-adenosyl-L-methionine:dTDP-3-amino-3,6-dideoxy-alpha-D-glucopyranose 3-N,N-dimethyltransferase | dTDP-3-amino-3,6-dideoxy-alpha-D-glucopyranose + 2 S-Adenosyl-L-methionine → 2 S-Adenosyl-homocysteine + dTDP-D-mycaminose + 2 H+ | several | 2.1.1.235 | - | -